# Metabolic pathways - Coxiella endosymbiont of Amblyomma nuttalli (part 4 of 4)
KEGG pathway ceno01100
Organism: Coxiella endosymbiont of Amblyomma nuttalli (Prokaryotes > Bacteria > other Gammaproteobacteria > Coxiella)
Projected from a reference pathway through KEGG orthologs, so not all of it need apply to this organism.

## Further reactions
* Xanthosine <=> Xanthine. Xanthosine + Orthophosphate <=> Xanthine + alpha-D-Ribose 1-phosphate (R02297, EC 2.4.2.1). Catalysed by purine-nucleoside phosphorylase: CEAn_00746.
* Deoxyguanosine <=> dGMP. dGMP + H2O <=> Deoxyguanosine + Orthophosphate (R01968, EC 3.1.3.5). Catalysed by 5'/3'-nucleotidase: CEAn_00701.
* Deoxyguanosine <=> Guanine. Deoxyguanosine + Orthophosphate <=> Guanine + 2-Deoxy-D-ribose 1-phosphate (R01969, EC 2.4.2.1). Catalysed by purine-nucleoside phosphorylase: CEAn_00746.
* Dihydrofolate <=> Folate. Dihydrofolate + NAD+ <=> Folate + NADH + H+ (R02235, EC 1.5.1.3). Catalysed by dihydrofolate reductase: CEAn_00038.
* Folate <=> Tetrahydrofolate. Tetrahydrofolate + 2 NAD+ <=> Folate + 2 NADH + 2 H+ (R00937, EC 1.5.1.3). Catalysed by dihydrofolate reductase: CEAn_00038.
* Folinic acid <=> 5,10-Methenyltetrahydrofolate. ATP + Folinic acid + H+ <=> ADP + Orthophosphate + 5,10-Methenyltetrahydrofolate (R02301, EC 6.3.3.2). Catalysed by 5-formyltetrahydrofolate cyclo-ligase: CEAn_00061.
* Tetrahydrofolate <=> 10-Formyltetrahydrofolate. L-Methionyl-tRNA + 10-Formyltetrahydrofolate <=> Tetrahydrofolate + N-Formylmethionyl-tRNA (R03940, EC 2.1.2.9). Catalysed by methionyl-tRNA formyltransferase: CEAn_00042.
* Tetrahydrofolate <=> 5,10-Methenyltetrahydrofolate. 5'-Phosphoribosylglycinamide + 5,10-Methenyltetrahydrofolate + H2O <=> 5'-Phosphoribosyl-N-formylglycinamide + Tetrahydrofolate (R04326, EC 2.1.2.2). Catalysed by phosphoribosylglycinamide formyltransferase 1: CEAn_00178.
* Folate <=> Tetrahydrofolate. Tetrahydrofolate + 2 NADP+ <=> Folate + 2 NADPH + 2 H+ (R00940, EC 1.5.1.3). Catalysed by dihydrofolate reductase: CEAn_00038.
* Dihydrofolate <=> Folate. Dihydrofolate + NADP+ <=> Folate + NADPH + H+ (R02236, EC 1.5.1.3). Catalysed by dihydrofolate reductase: CEAn_00038.
* Thiosulfate <=> Sulfite. Thiosulfate + Cyanide ion <=> Sulfite + Thiocyanate (R01931, EC 2.8.1.1). Catalysed by thiosulfate sulfurtransferase: CEAn_00377.
* P1,P4-Bis(5'-adenosyl)tetraphosphate <=> ADP. P1,P4-Bis(5'-adenosyl)tetraphosphate + H2O <=> 2 ADP (R00125, EC 3.6.1.41). Catalysed by bis(5'-nucleosyl)-tetraphosphatase (symmetrical): CEAn_00039.
* Adenosine <=> Adenine. Adenosine + Orthophosphate <=> Adenine + alpha-D-Ribose 1-phosphate (R01561, EC 2.4.2.1). Catalysed by purine-nucleoside phosphorylase: CEAn_00746.
* dATP <=> dADP. dATP + Pyruvate <=> dADP + Phosphoenolpyruvate (R01138, EC 2.7.1.40). Catalysed by pyruvate kinase: CEAn_00691.
* dADP <=> dAMP. ATP + dAMP <=> ADP + dADP (R01547, EC 2.7.4.3). Catalysed by adenylate kinase: CEAn_00475.
* dAMP <=> Deoxyadenosine. dAMP + H2O <=> Deoxyadenosine + Orthophosphate (R02088, EC 3.1.3.5). Catalysed by 5'/3'-nucleotidase: CEAn_00701.
* Deoxyadenosine <=> Adenine. Deoxyadenosine + Orthophosphate <=> Adenine + 2-Deoxy-D-ribose 1-phosphate (R02557, EC 2.4.2.1). Catalysed by purine-nucleoside phosphorylase: CEAn_00746.
* Hypoxanthine <=> Deoxyinosine. Deoxyinosine + Orthophosphate <=> Hypoxanthine + 2-Deoxy-D-ribose 1-phosphate (R02748, EC 2.4.2.1). Catalysed by purine-nucleoside phosphorylase: CEAn_00746.
* IMP <=> Hypoxanthine. IMP + Diphosphate <=> Hypoxanthine + 5-Phospho-alpha-D-ribose 1-diphosphate (R01132, EC 2.4.2.8). Catalysed by hypoxanthine phosphoribosyltransferase: CEAn_00494.
* Dimethylallyl diphosphate <=> tRNA containing 6-isopentenyladenosine. Dimethylallyl diphosphate + tRNA adenine <=> Diphosphate + tRNA containing 6-isopentenyladenosine (R01122, EC 2.5.1.75). Catalysed by tRNA dimethylallyltransferase: CEAn_00420.
* 3-Methyl-2-oxobutanoic acid <=> L-Valine. L-Valine + H2O + NAD+ <=> 3-Methyl-2-oxobutanoic acid + Ammonia + NADH + H+ (R01434, EC 1.4.1.9). Catalysed by leucine dehydrogenase: CEAn_00669.
* 3-Methyl-2-oxobutanoic acid <=> [Dihydrolipoyllysine-residue (2-methylpropanoyl)transferase] S-(2-methylpropanoyl)dihydrolipoyllysine. 3-Methyl-2-oxobutanoic acid + Enzyme N6-(lipoyl)lysine <=> [Dihydrolipoyllysine-residue (2-methylpropanoyl)transferase] S-(2-methylpropanoyl)dihydrolipoyllysine + CO2 (R01701, EC 1.2.4.4). Catalysed by 2-oxoisovalerate dehydrogenase E1 component subunit alpha: CEAn_00670; 2-oxoisovalerate dehydrogenase E1 component subunit beta: CEAn_00671.
* 2-Oxobutanoate <=> 2-(alpha-Hydroxypropyl)thiamine diphosphate. 2-Oxobutanoate + Thiamin diphosphate <=> 2-(alpha-Hydroxypropyl)thiamine diphosphate + CO2 (R10996, EC 1.2.4.4). Catalysed by 2-oxoisovalerate dehydrogenase E1 component subunit alpha: CEAn_00670; 2-oxoisovalerate dehydrogenase E1 component subunit beta: CEAn_00671.
* 2-(alpha-Hydroxypropyl)thiamine diphosphate <=> Enzyme N6-(S-propyldihydrolipoyl)lysine. 2-(alpha-Hydroxypropyl)thiamine diphosphate + Enzyme N6-(lipoyl)lysine <=> Enzyme N6-(S-propyldihydrolipoyl)lysine + Thiamin diphosphate (R10997, EC 1.2.4.4). Catalysed by 2-oxoisovalerate dehydrogenase E1 component subunit alpha: CEAn_00670; 2-oxoisovalerate dehydrogenase E1 component subunit beta: CEAn_00671.
* (S)-3-Methyl-2-oxopentanoic acid <=> L-Isoleucine. L-Isoleucine + NAD+ + H2O <=> (S)-3-Methyl-2-oxopentanoic acid + Ammonia + NADH + H+ (R02196, EC 1.4.1.9). Catalysed by leucine dehydrogenase: CEAn_00669.
* (S)-3-Methyl-2-oxopentanoic acid <=> [Dihydrolipoyllysine-residue (2-methylpropanoyl)transferase] S-(2-methylbutanoyl)dihydrolipoyllysine. (S)-3-Methyl-2-oxopentanoic acid + Enzyme N6-(lipoyl)lysine <=> [Dihydrolipoyllysine-residue (2-methylpropanoyl)transferase] S-(2-methylbutanoyl)dihydrolipoyllysine + CO2 (R04225, EC 1.2.4.4). Catalysed by 2-oxoisovalerate dehydrogenase E1 component subunit alpha: CEAn_00670; 2-oxoisovalerate dehydrogenase E1 component subunit beta: CEAn_00671.
* (S)-2-Methylbutanoyl-CoA <=> [Dihydrolipoyllysine-residue (2-methylpropanoyl)transferase] S-(2-methylbutanoyl)dihydrolipoyllysine. (S)-2-Methylbutanoyl-CoA + Enzyme N6-(dihydrolipoyl)lysine <=> CoA + [Dihydrolipoyllysine-residue (2-methylpropanoyl)transferase] S-(2-methylbutanoyl)dihydrolipoyllysine (R03174, EC 2.3.1.168). Catalysed by 2-oxoisovalerate dehydrogenase E2 component (dihydrolipoyl transacylase): CEAn_00672.
* D-Fructose 1-phosphate <=> Glycerone phosphate. D-Fructose 1-phosphate <=> Glycerone phosphate + D-Glyceraldehyde (R02568, EC 4.1.2.13). Catalysed by fructose-bisphosphate aldolase, class II: CEAn_00690.
* CMP <=> Cytidine. CMP + H2O <=> Cytidine + Orthophosphate (R00511, EC 3.1.3.5). Catalysed by 5'/3'-nucleotidase: CEAn_00701.
* CDP <=> CMP. ATP + CMP <=> ADP + CDP (R00512, EC 2.7.4.25). Catalysed by CMP/dCMP kinase: CEAn_00348.
* dCTP <=> dUTP. dCTP + H2O <=> dUTP + Ammonia (R02325, EC 3.5.4.13). Catalysed by dCTP deaminase: CEAn_00709.
* dUDP <=> dUMP. ATP + dUMP <=> ADP + dUDP (R02098, EC 2.7.4.9). Catalysed by dTMP kinase: CEAn_00598.
* L-Serine <=> Dehydroalanine. L-Serine <=> Dehydroalanine + H2O (R00590, EC 4.3.1.17). Catalysed by L-serine dehydratase: CEAn_00239.
* L-Serine <=> 5,10-Methylenetetrahydromethanopterin. L-Serine + 5,6,7,8-Tetrahydromethanopterin <=> 5,10-Methylenetetrahydromethanopterin + Glycine + H2O (R09099, EC 2.1.2.1). Catalysed by glycine hydroxymethyltransferase: CEAn_00142.
* Heme <=> Heme O. Heme + H2O + trans,trans-Farnesyl diphosphate <=> Heme O + Diphosphate (R07411, EC 2.5.1.141). Catalysed by heme o synthase: CEAn_00407.
* UMP <=> Uridine. UMP + H2O <=> Uridine + Orthophosphate (R00963, EC 3.1.3.5). Catalysed by 5'/3'-nucleotidase: CEAn_00701.
* Thiamin diphosphate <=> Thiamin triphosphate. Thiamin diphosphate + ADP <=> Thiamin triphosphate + AMP (R11319, EC 2.7.4.3). Catalysed by adenylate kinase: CEAn_00475.
* Inositol 1-phosphate <=> myo-Inositol. Inositol 1-phosphate + H2O <=> myo-Inositol + Orthophosphate (R01185, EC 3.1.3.25). Catalysed by myo-inositol-1(or 4)-monophosphatase: CEAn_00434.
* 2-Polyprenyl-6-methoxyphenol <=> 2-Polyprenyl-6-methoxy-1,4-benzoquinone. 2-Polyprenyl-6-methoxyphenol + Oxygen <=> 2-Polyprenyl-6-methoxy-1,4-benzoquinone + H2O (R08773, EC 1.14.13.-). Catalysed by 2-octaprenyl-6-methoxyphenol hydroxylase: CEAn_00063.
* 2-Polyprenyl-6-methoxy-1,4-benzoquinone <=> 2-Polyprenyl-3-methyl-6-methoxy-1,4-benzoquinone. 2-Polyprenyl-6-methoxy-1,4-benzoquinone + S-Adenosyl-L-methionine <=> 2-Polyprenyl-3-methyl-6-methoxy-1,4-benzoquinone + S-Adenosyl-L-homocysteine (R08774). Catalysed by demethylmenaquinone methyltransferase / 2-methoxy-6-polyprenyl-1,4-benzoquinol methylase: CEAn_00055.
* 2-Polyprenyl-3-methyl-6-methoxy-1,4-benzoquinone <=> 2-Polyprenyl-3-methyl-5-hydroxy-6-methoxy-1,4-benzoquinone. 2-Polyprenyl-3-methyl-6-methoxy-1,4-benzoquinone + Reduced acceptor + Oxygen <=> 2-Polyprenyl-3-methyl-5-hydroxy-6-methoxy-1,4-benzoquinone + Acceptor + H2O (R08775, EC 1.14.13.-). Catalysed by 3-demethoxyubiquinol 3-hydroxylase: CEAn_00723.
* Links Ubiquinol and Ubiquinone. 2 Ubiquinol + Oxygen + 8 H+ <=> 2 Ubiquinone + 2 H2O + 8 H+ (R11335, EC 7.1.1.3). Catalysed by cytochrome o ubiquinol oxidase subunit II: CEAn_00448; cytochrome o ubiquinol oxidase subunit I: CEAn_00447.
* meso-2,6-Diaminoheptanedioate <=> UDP-N-acetylmuramoyl-L-alanyl-gamma-D-glutamyl-meso-2,6-diaminopimelate. ATP + UDP-N-acetylmuramoyl-L-alanyl-D-glutamate + meso-2,6-Diaminoheptanedioate <=> ADP + Orthophosphate + UDP-N-acetylmuramoyl-L-alanyl-gamma-D-glutamyl-meso-2,6-diaminopimelate (R02788, EC 6.3.2.13). Catalysed by UDP-N-acetylmuramoyl-L-alanyl-D-glutamate--2,6-diaminopimelate ligase: CEAn_00213.
* UDP-N-acetylmuramoyl-L-alanyl-gamma-D-glutamyl-meso-2,6-diaminopimelate <=> UDP-N-acetylmuramoyl-L-alanyl-D-glutamyl-6-carboxy-L-lysyl-D-alanyl-D-alanine. ATP + UDP-N-acetylmuramoyl-L-alanyl-gamma-D-glutamyl-meso-2,6-diaminopimelate + D-Alanyl-D-alanine <=> ADP + Orthophosphate + UDP-N-acetylmuramoyl-L-alanyl-D-glutamyl-6-carboxy-L-lysyl-D-alanyl-D-alanine (R04617, EC 6.3.2.10). Catalysed by UDP-N-acetylmuramoyl-tripeptide--D-alanyl-D-alanine ligase: CEAn_00214.
* UDP-N-acetylmuramoyl-L-alanyl-D-glutamyl-6-carboxy-L-lysyl-D-alanyl-D-alanine <=> Undecaprenyl-diphospho-N-acetylmuramoyl-L-alanyl-D-glutamyl-meso-2,6-diaminopimeloyl-D-alanyl-D-alanine. UDP-N-acetylmuramoyl-L-alanyl-D-glutamyl-6-carboxy-L-lysyl-D-alanyl-D-alanine + di-trans,poly-cis-Undecaprenyl phosphate <=> UMP + Undecaprenyl-diphospho-N-acetylmuramoyl-L-alanyl-D-glutamyl-meso-2,6-diaminopimeloyl-D-alanyl-D-alanine (R05630, EC 2.7.8.13). Catalysed by phospho-N-acetylmuramoyl-pentapeptide-transferase: CEAn_00215.
* Undecaprenyl-diphospho-N-acetylmuramoyl-L-alanyl-D-glutamyl-meso-2,6-diaminopimeloyl-D-alanyl-D-alanine <=> Undecaprenyl-diphospho-N-acetylmuramoyl-(N-acetylglucosamine)-L-alanyl-D-glutamyl-meso-2,6-diaminopimeloyl-D-alanyl-D-alanine. Undecaprenyl-diphospho-N-acetylmuramoyl-L-alanyl-D-glutamyl-meso-2,6-diaminopimeloyl-D-alanyl-D-alanine + UDP-N-acetyl-alpha-D-glucosamine <=> Undecaprenyl-diphospho-N-acetylmuramoyl-(N-acetylglucosamine)-L-alanyl-D-glutamyl-meso-2,6-diaminopimeloyl-D-alanyl-D-alanine + UDP (R05032, EC 2.4.1.227). Catalysed by UDP-N-acetylglucosamine--N-acetylmuramyl-(pentapeptide) pyrophosphoryl-undecaprenol N-acetylglucosamine transferase: CEAn_00218.
* Nicotinate D-ribonucleotide <=> Nicotinate D-ribonucleoside. Nicotinate D-ribonucleotide + H2O <=> Nicotinate D-ribonucleoside + Orthophosphate (R03346, EC 3.1.3.5). Catalysed by 5'/3'-nucleotidase: CEAn_00701.
* Nicotinate D-ribonucleoside <=> Nicotinate. Nicotinate D-ribonucleoside + Orthophosphate <=> Nicotinate + alpha-D-Ribose 1-phosphate + H+ (R02295, EC 2.4.2.1). Catalysed by purine-nucleoside phosphorylase: CEAn_00746.
* NAD+ <=> NADP+. ATP + NAD+ <=> ADP + NADP+ (R00104, EC 2.7.1.23). Catalysed by NAD+ kinase: CEAn_00460.
* dGDP <=> dGTP. dGTP + Pyruvate <=> dGDP + Phosphoenolpyruvate (R01858, EC 2.7.1.40). Catalysed by pyruvate kinase: CEAn_00691.
* dGDP <=> dGMP. ATP + dGMP <=> ADP + dGDP (R02090, EC 2.7.4.8). Catalysed by guanylate kinase: CEAn_00306.
* dCDP <=> dCMP. ATP + dCMP <=> ADP + dCDP (R01665, EC 2.7.4.25). Catalysed by CMP/dCMP kinase: CEAn_00348.
* 4-Methyl-2-oxopentanoate <=> L-Leucine. L-Leucine + H2O + NAD+ <=> 4-Methyl-2-oxopentanoate + Ammonia + NADH + H+ (R01088, EC 1.4.1.9). Catalysed by leucine dehydrogenase: CEAn_00669.
* Links Enzyme N6-(lipoyl)lysine + 4-Methyl-2-oxopentanoate and [Dihydrolipoyllysine-residue (2-methylpropanoyl)transferase] S-(3-methylbutanoyl)dihydrolipoyllysine. 4-Methyl-2-oxopentanoate + Enzyme N6-(lipoyl)lysine <=> [Dihydrolipoyllysine-residue (2-methylpropanoyl)transferase] S-(3-methylbutanoyl)dihydrolipoyllysine + CO2 (R01702, EC 1.2.4.4). Catalysed by 2-oxoisovalerate dehydrogenase E1 component subunit alpha: CEAn_00670; 2-oxoisovalerate dehydrogenase E1 component subunit beta: CEAn_00671.
* L-Alanine <=> Pyruvate. L-Alanine + NAD+ + H2O <=> Pyruvate + Ammonia + NADH + H+ (R00396, EC 1.4.1.1). Catalysed by alanine dehydrogenase: CEAn_00429.
* L-Alanine <=> D-Alanine (R00401, EC 5.1.1.1). Catalysed by alanine racemase: CEAn_00578.
* Pyridoxal phosphate <=> Pyridoxamine phosphate. Pyridoxamine phosphate + H2O + Oxygen <=> Pyridoxal phosphate + Ammonia + Hydrogen peroxide (R00277, EC 1.4.3.5). Catalysed by pyridoxamine 5'-phosphate oxidase: CEAn_00415.
* Thymidine <=> dTMP. dTMP + H2O <=> Thymidine + Orthophosphate (R01569, EC 3.1.3.5). Catalysed by 5'/3'-nucleotidase: CEAn_00701.
* 7,8-Diaminononanoate <=> 8-Amino-7-(carboxyamino)nonanoate. 7,8-Diaminononanoate + CO2 <=> 8-Amino-7-(carboxyamino)nonanoate (R12933, EC 6.3.3.3). Catalysed by dethiobiotin synthetase: CEAn_00402.
* Biotin <=> Biotinyl-5'-AMP. ATP + Biotin <=> Diphosphate + Biotinyl-5'-AMP (R01074, EC 6.3.4.15). Catalysed by BirA family transcriptional regulator, biotin operon repressor / biotin---[acetyl-CoA-carboxylase] ligase: CEAn_00403.
* Biotinyl-5'-AMP <=> Holo-[carboxylase]. Biotinyl-5'-AMP + Apo-[carboxylase] <=> AMP + Holo-[carboxylase] (R05145, EC 6.3.4.15). Catalysed by BirA family transcriptional regulator, biotin operon repressor / biotin---[acetyl-CoA-carboxylase] ligase: CEAn_00403.
* S-Adenosyl-L-homocysteine <=> S-Inosyl-L-homocysteine. S-Adenosyl-L-homocysteine + H2O <=> S-Inosyl-L-homocysteine + Ammonia (R00193, EC 3.5.4.28). Catalysed by 5-methylthioadenosine/S-adenosylhomocysteine deaminase: CEAn_00344.
* Tetrahydrobiopterin <=> 7,8-Dihydrobiopterin. Tetrahydrobiopterin + NADP+ <=> 7,8-Dihydrobiopterin + NADPH + H+ (R11765, EC 1.5.1.3). Catalysed by dihydrofolate reductase: CEAn_00038.
* D-Tagatose 6-phosphate <=> D-Tagatose 1,6-bisphosphate. D-Tagatose 6-phosphate + ATP <=> D-Tagatose 1,6-bisphosphate + ADP (R03236, EC 2.7.1.11). Catalysed by ATP-dependent phosphofructokinase / diphosphate-dependent phosphofructokinase: CEAn_00452.
* myo-Inositol 4-phosphate <=> myo-Inositol. myo-Inositol 4-phosphate + H2O <=> myo-Inositol + Orthophosphate (R01186, EC 3.1.3.25). Catalysed by myo-inositol-1(or 4)-monophosphatase: CEAn_00434.
* sn-Glycerol 3-phosphate <=> Glycerone phosphate. sn-Glycerol 3-phosphate + NAD+ <=> Glycerone phosphate + NADH + H+ (R00842, EC 1.1.1.94). Catalysed by glycerol-3-phosphate dehydrogenase (NAD(P)+): CEAn_00094.
* sn-Glycerol 3-phosphate <=> Glycerone phosphate. sn-Glycerol 3-phosphate + NADP+ <=> Glycerone phosphate + NADPH + H+ (R00844, EC 1.1.1.94). Catalysed by glycerol-3-phosphate dehydrogenase (NAD(P)+): CEAn_00094.
* sn-Glycerol 3-phosphate <=> 1-Acyl-sn-glycerol 3-phosphate. Acyl phosphate + sn-Glycerol 3-phosphate <=> 1-Acyl-sn-glycerol 3-phosphate + Orthophosphate (R12241, EC 2.3.1.275). Catalysed by acyl phosphate:glycerol-3-phosphate acyltransferase: CEAn_00384.
* CDP-diacylglycerol <=> Phosphatidylglycerophosphate. CDP-diacylglycerol + sn-Glycerol 3-phosphate <=> CMP + Phosphatidylglycerophosphate (R01801, EC 2.7.8.5). Catalysed by CDP-diacylglycerol---glycerol-3-phosphate 3-phosphatidyltransferase: CEAn_00553.
* Phosphatidylglycerophosphate <=> Phosphatidylglycerol. Phosphatidylglycerophosphate + H2O <=> Phosphatidylglycerol + Orthophosphate (R02029, EC 3.1.3.27). Catalysed by phosphatidylglycerophosphatase A: CEAn_00145.
* Cardiolipin <=> Phosphatidylglycerol. 2 Phosphatidylglycerol <=> Cardiolipin + Glycerol (R07390, EC 2.7.8.-). Catalysed by cardiolipin synthase A/B: CEAn_00197.
* Cys-Gly <=> Glycine + L-Cysteine. Cys-Gly + H2O <=> L-Cysteine + Glycine (R00899, EC 3.4.11.2). Catalysed by aminopeptidase N: CEAn_00523.
* R-S-Cysteinylglycine <=> S-Substituted L-cysteine. R-S-Cysteinylglycine + H2O <=> S-Substituted L-cysteine + Glycine (R04951, EC 3.4.11.2). Catalysed by aminopeptidase N: CEAn_00523.
* ITP <=> IDP. ATP + IDP <=> ADP + ITP (R00722, EC 2.7.4.6). Catalysed by nucleoside-diphosphate kinase: CEAn_00538.
* ADP-ribose <=> D-Ribose 5-phosphate. ADP-ribose + H2O <=> AMP + D-Ribose 5-phosphate (R01054, EC 3.6.1.-). Catalysed by ADP compounds hydrolase: CEAn_00381.
* Deoxycytidine <=> dCMP. dCMP + H2O <=> Deoxycytidine + Orthophosphate (R01664, EC 3.1.3.5). Catalysed by 5'/3'-nucleotidase: CEAn_00701.
* Pyridoxal <=> Pyridoxamine. Pyridoxamine + H2O + Oxygen <=> Pyridoxal + Ammonia + Hydrogen peroxide (R01710, EC 1.4.3.5). Catalysed by pyridoxamine 5'-phosphate oxidase: CEAn_00415.
* Pyridoxal <=> Pyridoxine. Pyridoxine + Oxygen <=> Pyridoxal + Hydrogen peroxide (R01711, EC 1.4.3.5). Catalysed by pyridoxamine 5'-phosphate oxidase: CEAn_00415.
* (R)-S-Lactoylglutathione <=> (R)-Lactate. (R)-S-Lactoylglutathione + H2O <=> Glutathione + (R)-Lactate (R01736, EC 3.1.2.6). Catalysed by hydroxyacylglutathione hydrolase: CEAn_00535.
* Nicotinamide-beta-riboside <=> Nicotinamide. Nicotinamide-beta-riboside + Orthophosphate <=> Nicotinamide + alpha-D-Ribose 1-phosphate (R02294, EC 2.4.2.1). Catalysed by purine-nucleoside phosphorylase: CEAn_00746.
* Nicotinamide-beta-riboside <=> Nicotinamide D-ribonucleotide. Nicotinamide D-ribonucleotide + H2O <=> Nicotinamide-beta-riboside + Orthophosphate (R02323, EC 3.1.3.5). Catalysed by 5'/3'-nucleotidase: CEAn_00701.
* Nicotinamide D-ribonucleotide <=> NAD+. ATP + Nicotinamide D-ribonucleotide <=> Diphosphate + NAD+ (R00137, EC 2.7.7.18). Catalysed by nicotinate-nucleotide adenylyltransferase: CEAn_00363.
* Nicotinamide D-ribonucleotide <=> Nicotinate D-ribonucleotide. Nicotinamide D-ribonucleotide + H2O <=> Nicotinate D-ribonucleotide + Ammonia (R02322, EC 3.5.1.42). Catalysed by nicotinamide-nucleotide amidase: CEAn_00559.
* Deoxyuridine <=> dUMP. dUMP + H2O <=> Deoxyuridine + Orthophosphate (R02102, EC 3.1.3.5). Catalysed by 5'/3'-nucleotidase: CEAn_00701.
* Deoxyuridine <=> Uracil. Deoxyuridine + Orthophosphate <=> Uracil + 2-Deoxy-D-ribose 1-phosphate (R02484, EC 2.4.2.1). Catalysed by purine-nucleoside phosphorylase: CEAn_00746.
* 3-Oxoacyl-[acyl-carrier protein] <=> (3R)-3-Hydroxyacyl-[acyl-carrier protein]. (3R)-3-Hydroxyacyl-[acyl-carrier protein] + NADP+ <=> 3-Oxoacyl-[acyl-carrier protein] + NADPH + H+ (R02767, EC 1.1.1.100). Catalysed by 3-oxoacyl-[acyl-carrier protein] reductase: CEAn_00601.
* (3R)-3-Hydroxyacyl-[acyl-carrier protein] <=> trans-2,3-Dehydroacyl-[acyl-carrier protein]. (3R)-3-Hydroxyacyl-[acyl-carrier protein] <=> trans-2,3-Dehydroacyl-[acyl-carrier protein] + H2O (R10208, EC 4.2.1.59). Catalysed by 3-hydroxyacyl-[acyl-carrier-protein] dehydratase: CEAn_00169.
* UDP-N-acetylmuramoyl-L-alanine <=> UDP-N-acetylmuramoyl-L-alanyl-D-glutamate. ATP + UDP-N-acetylmuramoyl-L-alanine + D-Glutamate <=> ADP + Orthophosphate + UDP-N-acetylmuramoyl-L-alanyl-D-glutamate (R02783, EC 6.3.2.9). Catalysed by UDP-N-acetylmuramoylalanine--D-glutamate ligase: CEAn_00216.
* UDP-N-acetylmuramoyl-L-alanyl-gamma-D-glutamyl-L-lysine <=> UDPMurNAc(oyl-L-Ala-D-gamma-Glu-L-Lys-D-Ala-D-Ala). ATP + UDP-N-acetylmuramoyl-L-alanyl-gamma-D-glutamyl-L-lysine + D-Alanyl-D-alanine <=> ADP + Orthophosphate + UDPMurNAc(oyl-L-Ala-D-gamma-Glu-L-Lys-D-Ala-D-Ala) (R04573, EC 6.3.2.10). Catalysed by UDP-N-acetylmuramoyl-tripeptide--D-alanyl-D-alanine ligase: CEAn_00214.
* UDPMurNAc(oyl-L-Ala-D-gamma-Glu-L-Lys-D-Ala-D-Ala) <=> MurAc(oyl-L-Ala-D-gamma-Glu-L-Lys-D-Ala-D-Ala)-diphospho-undecaprenol. UDPMurNAc(oyl-L-Ala-D-gamma-Glu-L-Lys-D-Ala-D-Ala) + di-trans,poly-cis-Undecaprenyl phosphate <=> UMP + MurAc(oyl-L-Ala-D-gamma-Glu-L-Lys-D-Ala-D-Ala)-diphospho-undecaprenol (R05629, EC 2.7.8.13). Catalysed by phospho-N-acetylmuramoyl-pentapeptide-transferase: CEAn_00215.
* MurAc(oyl-L-Ala-D-gamma-Glu-L-Lys-D-Ala-D-Ala)-diphospho-undecaprenol <=> Undecaprenyl-diphospho-N-acetylmuramoyl-(N-acetylglucosamine)-L-alanyl-gamma-D-glutamyl-L-lysyl-D-alanyl-D-alanine. MurAc(oyl-L-Ala-D-gamma-Glu-L-Lys-D-Ala-D-Ala)-diphospho-undecaprenol + UDP-N-acetyl-alpha-D-glucosamine <=> Undecaprenyl-diphospho-N-acetylmuramoyl-(N-acetylglucosamine)-L-alanyl-gamma-D-glutamyl-L-lysyl-D-alanyl-D-alanine + UDP (R05662, EC 2.4.1.227). Catalysed by UDP-N-acetylglucosamine--N-acetylmuramyl-(pentapeptide) pyrophosphoryl-undecaprenol N-acetylglucosamine transferase: CEAn_00218.
* Pantetheine <=> Pantetheine 4'-phosphate. ATP + Pantetheine <=> ADP + Pantetheine 4'-phosphate (R02971, EC 2.7.1.33). Catalysed by type I pantothenate kinase: CEAn_00241.
* UDP-N-acetylmuramoyl-L-alanine <=> UDP-N-acetylmuramate. ATP + UDP-N-acetylmuramate + L-Alanine <=> ADP + Orthophosphate + UDP-N-acetylmuramoyl-L-alanine (R03193, EC 6.3.2.8). Catalysed by UDP-N-acetylmuramate--alanine ligase: CEAn_00219.
* 3'-AMP <=> Adenosine. 3'-AMP + H2O <=> Adenosine + Orthophosphate (R01562, EC 3.1.3.6). Catalysed by 5'/3'-nucleotidase: CEAn_00701.
* 3'-UMP <=> Uridine. 3'-UMP + H2O <=> Uridine + Orthophosphate (R01877, EC 3.1.3.6). Catalysed by 5'/3'-nucleotidase: CEAn_00701.
* Carbamate <=> Carbamoyl phosphate. ATP + Carbamate <=> ADP + Carbamoyl phosphate (R01395, EC 6.3.5.5). Catalysed by carbamoyl-phosphate synthase large subunit: CEAn_00455; carbamoyl-phosphate synthase small subunit: CEAn_00456.
* L-Selenocysteine <=> L-Alanine + Hydrogen selenide. L-Selenocysteine + Reduced acceptor <=> Hydrogen selenide + L-Alanine + Acceptor (R03599, EC 4.4.1.16). Catalysed by cysteine desulfurase / selenocysteine lyase: CEAn_00327.
* Glutaminyl-tRNA <=> L-Glutamyl-tRNA(Gln). Glutaminyl-tRNA + L-Glutamate + Orthophosphate + ADP <=> L-Glutamyl-tRNA(Gln) + L-Glutamine + ATP + H2O (R03905, EC 6.3.5.7). Catalysed by aspartyl-tRNA(Asn)/glutamyl-tRNA(Gln) amidotransferase subunit A: CEAn_00108; aspartyl-tRNA(Asn)/glutamyl-tRNA(Gln) amidotransferase subunit B: CEAn_00107; aspartyl-tRNA(Asn)/glutamyl-tRNA(Gln) amidotransferase subunit C: CEAn_00109.
* L-Glutamyl-tRNA(Gln) <=> L-Glutamate. ATP + L-Glutamate + tRNA(Gln) <=> AMP + Diphosphate + L-Glutamyl-tRNA(Gln) (R03651, EC 6.1.1.24). Catalysed by nondiscriminating glutamyl-tRNA synthetase: CEAn_00104.
* 3'-CMP <=> Cytidine. 3'-CMP + H2O <=> Cytidine + Orthophosphate (R02370, EC 3.1.3.6). Catalysed by 5'/3'-nucleotidase: CEAn_00701.
* L-Selenomethionine <=> Selenomethionyl-tRNA(Met). ATP + L-Selenomethionine + tRNA(Met) <=> AMP + Diphosphate + Selenomethionyl-tRNA(Met) (R04773, EC 6.1.1.10). Catalysed by methionyl-tRNA synthetase: CEAn_00695.
* Guanosine 3'-phosphate <=> Guanosine. Guanosine 3'-phosphate + H2O <=> Guanosine + Orthophosphate (R02148, EC 3.1.3.6). Catalysed by 5'/3'-nucleotidase: CEAn_00701.
* (S)-2-Aminobutanoate <=> 2-Oxobutanoate. (S)-2-Aminobutanoate + 2-Oxoglutarate <=> 2-Oxobutanoate + L-Glutamate (R10991, EC 2.6.1.42). Catalysed by branched-chain amino acid aminotransferase: CEAn_00222.
* Acyl-[acyl-carrier protein] <=> Acyl phosphate. Acyl-[acyl-carrier protein] + Orthophosphate <=> Acyl phosphate + Acyl-carrier protein (R12240, EC 2.3.1.274). Catalysed by phosphate acyltransferase: CEAn_00604.
* Acyl-[acyl-carrier protein] + Malonyl-[acyl-carrier protein] <=> 3-Oxoacyl-[acyl-carrier protein] + CO2 + Acyl-carrier protein (R02768, EC 2.3.1.179). Catalysed by 3-oxoacyl-[acyl-carrier-protein] synthase II: CEAn_00599.

## Other genes on the map
* CEAn_00734: ATP synthase subunit a [K02108]
* CEAn_00736: ATP synthase subunit b [K02109]
* CEAn_00735: ATP synthase subunit c [K02110]
* CEAn_00738: ATP synthase subunit alpha [K02111; EC 7.1.2.2, 7.2.2.1]
* CEAn_00740: ATP synthase subunit beta [K02112; EC 7.1.2.2, 7.2.2.1]
* CEAn_00737: ATP synthase subunit delta [K02113]
* CEAn_00741: ATP synthase epsilon chain [K02114]
* CEAn_00739: ATP synthase gamma chain [K02115]
* CEAn_00446: Cytochrome bo(3) ubiquinol oxidase subunit 3 [K02299]
* CEAn_00445: Cytochrome bo(3) ubiquinol oxidase subunit 4 [K02300]
* CEAn_00704: ADP-heptose--LPS heptosyltransferase 2 [K02843; EC 2.4.99.24]
* CEAn_00212: Peptidoglycan synthase FtsI precursor [K03587; EC 3.4.16.4]
* CEAn_00361: Peptidoglycan D,D-transpeptidase [K05515; EC 3.4.16.4]
* CEAn_00539: D-alanyl-D-alanine carboxypeptidase DacC precursor [K07258; EC 3.4.16.4]

## Modules complete in this genome
* Shikimate pathway, phosphoenolpyruvate + erythrose-4P => chorismate (M00022)
* Adenine ribonucleotide biosynthesis, IMP => ADP,ATP (M00049)
* Guanine ribonucleotide biosynthesis, IMP => GDP,GTP (M00050)
* Pyrimidine ribonucleotide biosynthesis, UMP => UDP/UTP,CDP/CTP (M00052)
* Deoxyribonucleotide biosynthesis, ADP/GDP/CDP/UDP => dATP/dGTP/dCTP/dUTP (M00053)
* CMP-KDO biosynthesis, ribulose-5P => CMP-KDO (M00063)
* ADP-LDmanHep biosynthesis, sedoheptulose-7P => ADP-LDmanHep (M00064)
* NADH:quinone oxidoreductase, prokaryotes (M00144)
* Succinate dehydrogenase, prokaryotes (M00149)
* Citrate cycle, first carbon oxidation, oxaloacetate => 2-oxoglutarate (M00010)
* Citrate cycle, second carbon oxidation, 2-oxoglutarate => oxaloacetate (M00011)
* Glycolysis, core module involving three-carbon compounds (M00002)
* PRPP biosynthesis, ribose-5P => PRPP (M00005)
* NAD biosynthesis, aspartate => quinolinate => NAD (M00115)
* Citrate cycle (TCA cycle, Krebs cycle) (M00009)
* Coenzyme A biosynthesis, pantothenate => CoA (M00120)
* Biotin biosynthesis, pimeloyl-ACP/CoA => biotin (M00123)
* Glycine cleavage system (M00621)
* Cytochrome o ubiquinol oxidase (M00417)
* F-type ATPase, prokaryotes and chloroplasts (M00157)
* Fatty acid biosynthesis, initiation (M00082)
* Fatty acid biosynthesis, elongation (M00083)
* Pyruvate oxidation, pyruvate => acetyl-CoA (M00307)
* Phosphatidylethanolamine (PE) biosynthesis, PA => PS => PE (M00093)
* Lipoic acid biosynthesis, plants and bacteria, octanoyl-ACP => dihydrolipoyl-E2/H (M00881)
* Pyrimidine deoxyribonucleotide biosynthesis, UDP => dTTP (M00938)
* UDP-GlcNAc biosynthesis, prokaryotes, Fru-6P => UDP-GlcNAc (M00909)
* UDP-MurNAc biosynthesis, Fru-6P => UDP-MurNAc (M00995)

## Related pathways
* Glycolysis / Gluconeogenesis; Citrate cycle (TCA cycle); Pentose phosphate pathway; Fructose and mannose metabolism; Fatty acid biosynthesis; Ubiquinone and other terpenoid-quinone biosynthesis; Oxidative phosphorylation; Arginine biosynthesis; Purine metabolism; Pyrimidine metabolism; Alanine, aspartate and glutamate metabolism; Glycine, serine and threonine metabolism; Monobactam biosynthesis; Cysteine and methionine metabolism; Valine, leucine and isoleucine degradation; Valine, leucine and isoleucine biosynthesis; Lysine biosynthesis; Lysine degradation; Arginine and proline metabolism; Phenylalanine, tyrosine and tryptophan biosynthesis; Taurine and hypotaurine metabolism; Selenocompound metabolism; D-Amino acid metabolism; Glutathione metabolism; Amino sugar and nucleotide sugar metabolism; Lipopolysaccharide biosynthesis; Biosynthesis of various nucleotide sugars; Peptidoglycan biosynthesis; Glycerolipid metabolism; Inositol phosphate metabolism; Glycerophospholipid metabolism; Pyruvate metabolism; Glyoxylate and dicarboxylate metabolism; Propanoate metabolism; Butanoate metabolism; One carbon pool by folate; Methane metabolism; Carbon fixation by Calvin cycle; Other carbon fixation pathways; Thiamine metabolism; Riboflavin metabolism; Vitamin B6 metabolism; Nicotinate and nicotinamide metabolism; Pantothenate and CoA biosynthesis; Biotin metabolism; Lipoic acid metabolism; Folate biosynthesis; Porphyrin metabolism; Terpenoid backbone biosynthesis; Biosynthesis of various plant secondary metabolites
